4-hydroxyphenylacetate degradation in an organism or community that the file does not name
Subsystem of Andres (Talon-Jost/SynCom), a genome-scale metabolic model of an organism or community that the file does not name. It holds 11 reactions and 26 genes.

reaction | equation | compartment | EC | gene rule | PMID
Succinate-semialdehyde:NADP+ oxidoreductase | H2O + NADP + 4-Oxobutanoate → 2 H+ + NADPH + Succinate | cytosol | 1.2.1.79 | gnl_DSMZ_unitig_0_quiver_consensus_1266850_1265372 or gnl_DSMZ_unitig_0_quiver_consensus_1271596_1270181 or gnl_DSMZ_unitig_0_quiver_consensus_2336076_2337554 or gnl_DSMZ_unitig_0_quiver_consensus_240730_242166 or gnl_DSMZ_unitig_0_quiver_consensus_2675802_2677316 or gnl_DSMZ_unitig_0_quiver_consensus_3129301_3130752 or gnl_DSMZ_unitig_0_quiver_consensus_3474543_3475964 or gnl_DSMZ_unitig_0_quiver_consensus_3929091_3930542 or gnl_DSMZ_unitig_0_quiver_consensus_398718_397255 or gnl_DSMZ_unitig_0_quiver_consensus_4062040_4060589 or gnl_DSMZ_unitig_0_quiver_consensus_4098407_4096932 or gnl_DSMZ_unitig_0_quiver_consensus_4192410_4190968 or gnl_DSMZ_unitig_0_quiver_consensus_4339104_4340543 or gnl_DSMZ_unitig_0_quiver_consensus_4456539_4457882 or gnl_DSMZ_unitig_0_quiver_consensus_5575875_5574460 or gnl_DSMZ_unitig_0_quiver_consensus_5932829_5931387 or gnl_DSMZ_unitig_0_quiver_consensus_6231957_6233459 or gnl_DSMZ_unitig_0_quiver_consensus_6529508_6530965 or gnl_DSMZ_unitig_0_quiver_consensus_6859512_6858040 | -
4-hydroxyphenylacetate,NADH:oxygen oxidoreductase (3-hydroxylating) | H+ + O2 + NADH + 4-Hydroxyphenylacetate → H2O + NAD + Homoprotocatechuate | cytosol | 1.14.14.9, 1.14.13.3 | gnl_DSMZ_unitig_0_quiver_consensus_3911300_3912853 | -
3,4-Dihydroxyphenylacetate:oxygen 2,3-oxidoreductase (decyclizing) | O2 + Homoprotocatechuate → H+ + 5-Carboxymethyl-2-hydroxymuconic semialdehyde | cytosol | 1.13.11.15 | gnl_DSMZ_unitig_0_quiver_consensus_3930764_3931585 | -
5-carboxymethyl-2-hydroxymuconic-semialdehyde:NAD+ oxidoreductase | H2O + NAD + 5-Carboxymethyl-2-hydroxymuconic semialdehyde ⇌ 2 H+ + NADH + 5-Carboxymethyl-2-hydroxymuconate | cytosol | 1.2.1.60 | gnl_DSMZ_unitig_0_quiver_consensus_1266793_1265372 or gnl_DSMZ_unitig_0_quiver_consensus_1271596_1270181 or gnl_DSMZ_unitig_0_quiver_consensus_2336076_2337554 or gnl_DSMZ_unitig_0_quiver_consensus_240730_242166 or gnl_DSMZ_unitig_0_quiver_consensus_2675802_2677316 or gnl_DSMZ_unitig_0_quiver_consensus_3129301_3130752 or gnl_DSMZ_unitig_0_quiver_consensus_3474543_3475964 or gnl_DSMZ_unitig_0_quiver_consensus_3929091_3930473 or gnl_DSMZ_unitig_0_quiver_consensus_398703_397282 or gnl_DSMZ_unitig_0_quiver_consensus_4062040_4060589 or gnl_DSMZ_unitig_0_quiver_consensus_4098407_4096932 or gnl_DSMZ_unitig_0_quiver_consensus_4192410_4190968 or gnl_DSMZ_unitig_0_quiver_consensus_4339104_4340543 or gnl_DSMZ_unitig_0_quiver_consensus_5575875_5574460 or gnl_DSMZ_unitig_0_quiver_consensus_5932829_5931387 or gnl_DSMZ_unitig_0_quiver_consensus_6231957_6233459 or gnl_DSMZ_unitig_0_quiver_consensus_6529508_6530965 or gnl_DSMZ_unitig_0_quiver_consensus_6859512_6858040 or gnl_DSMZ_unitig_0_quiver_consensus_819159_820610 or gnl_DSMZ_unitig_0_quiver_consensus_839521_840966 | -
5-Carboxymethyl-2-hydroxymuconate delta2,delta4-2-oxo,delta3-isomerase | 5-Carboxymethyl-2-hydroxymuconate ⇌ 5-Carboxy-2-oxohept-3-enedioate | cytosol | 5.3.3.10 | - | -
5-Oxopent-3-ene-1,2,5-tricarboxylate carboxy-lyase | H+ + 5-Carboxy-2-oxohept-3-enedioate → CO2 + 2-Oxohept-3-enedioate | cytosol | 4.1.1.68 | - | -
5-Oxopent-3-ene-1,2,5-tricarboxylate carboxy-lyase | H+ + 5-Carboxy-2-oxohept-3-enedioate → CO2 + 2-Hydroxyhepta-2,4-dienedioate | cytosol | 4.1.1.68 | - | -
3-Hydroxyphenylacetate,NADH:oxygen oxidoreductase (3-hydroxylating) | H+ + O2 + NADH + 3-Hydroxyphenylacetate → H2O + NAD + Homoprotocatechuate | cytosol | 1.14.14.9, 1.14.13.3 | gnl_DSMZ_unitig_0_quiver_consensus_3911300_3912853 | -
4-Carboxy-2-oxo-3-hexenedioate delta2,delta4-2-oxo,delta3-isomerase | 4-Carboxy-2-oxo-3-hexenedioate ⇌ 4-Carboxy-2-hydroxyhexa-2,4-dienedioate | cytosol | 5.3.3.10 | - | -
rxn07630 | 4-Oxalomesaconate ⇌ 4-Carboxy-2-hydroxyhexa-2,4-dienedioate | cytosol | 5.3.3.10 | - | -
4-oxalmesaconate isomerase | 4-oxalomesaconate (keto form) ⇌ 4-Carboxy-2-hydroxyhexa-2,4-dienedioate | cytosol | 5.3.3.10 | - | -

Genes: gnl_DSMZ_unitig_0_quiver_consensus_1266850_1265372, gnl_DSMZ_unitig_0_quiver_consensus_1271596_1270181, gnl_DSMZ_unitig_0_quiver_consensus_2336076_2337554, gnl_DSMZ_unitig_0_quiver_consensus_240730_242166, gnl_DSMZ_unitig_0_quiver_consensus_2675802_2677316, gnl_DSMZ_unitig_0_quiver_consensus_3129301_3130752, gnl_DSMZ_unitig_0_quiver_consensus_3474543_3475964, gnl_DSMZ_unitig_0_quiver_consensus_3929091_3930542, gnl_DSMZ_unitig_0_quiver_consensus_398718_397255, gnl_DSMZ_unitig_0_quiver_consensus_4062040_4060589, gnl_DSMZ_unitig_0_quiver_consensus_4098407_4096932, gnl_DSMZ_unitig_0_quiver_consensus_4192410_4190968, gnl_DSMZ_unitig_0_quiver_consensus_4339104_4340543, gnl_DSMZ_unitig_0_quiver_consensus_4456539_4457882, gnl_DSMZ_unitig_0_quiver_consensus_5575875_5574460, gnl_DSMZ_unitig_0_quiver_consensus_5932829_5931387, gnl_DSMZ_unitig_0_quiver_consensus_6231957_6233459, gnl_DSMZ_unitig_0_quiver_consensus_6529508_6530965, gnl_DSMZ_unitig_0_quiver_consensus_6859512_6858040, gnl_DSMZ_unitig_0_quiver_consensus_3911300_3912853, gnl_DSMZ_unitig_0_quiver_consensus_3930764_3931585, gnl_DSMZ_unitig_0_quiver_consensus_1266793_1265372, gnl_DSMZ_unitig_0_quiver_consensus_3929091_3930473, gnl_DSMZ_unitig_0_quiver_consensus_398703_397282, gnl_DSMZ_unitig_0_quiver_consensus_819159_820610, gnl_DSMZ_unitig_0_quiver_consensus_839521_840966